De Novo Triacylglycerol Biosynthesis TG(14:1(9Z)/16:0/22:5(4Z,7Z,10Z,13Z,16Z)) (SMP0073163, PW074179)

Organism: Bos taurus
Category: Metabolic

Summary:
A triglyceride (TG, triacylglycerol, TAG, or triacylglyceride) is an ester derived from glycerol and three fatty acids. Triglycerides are the main constituents of body fat in humans and other animals, as well as vegetable fat. They are also present in the blood to enable the bidirectional transference of adipose fat and blood glucose from the liver, and are a major component of human skin oils (Wikipedia). De novo biosynthesis of triglycerides is also known as the phosphatidic acid pathway, and it is mainly associated with the liver and adipose tissue. All membrane-localized enzymes are coloured dark green in the image. First, dihydroxyacetone phosphate (or glycerone phosphate) from glycolysis is used by the cytosolic enzyme glycerol-3-phosphate dehydrogenase [NAD(+)] to synthesize sn-glycerol 3-phosphate. Second, the mitochondrial outer membrane enzyme glycerol-3-phosphate acyltransferase esterifies an acyl-group to the sn-1 position of sn-glycerol 3-phosphate to form 1-acyl-sn-glycerol 3-phosphate (lysophosphatidic acid or LPA). The next three steps are localized to the endoplasmic reticulum membrane. The enzyme 1-acyl-sn-glycerol-3-phosphate acyltransferase converts LPA into phosphatidic acid (1,2-diacyl-sn-glycerol 3-phosphate) by esterifying an acyl-group to the sn-2 position of the glycerol backbone. Next, magnesium-dependent phosphatidate phosphatase catalyzes the conversion of phosphatidic acid into diacylglycerol. Last, the enzyme diacylglycerol O-acyltransferase synthesizes triacylglycerol from diacylglycerol and a fatty acyl-CoA.

Proteins:
Glycerol-3-phosphate dehydrogenase [NAD(+)], cytoplasmic (GPD1, Q5EA88); Dihydroxyacetone phosphate acyltransferase (GNPAT, A4IF87); Lipin 1 (LPIN1, E1BPE8); Diacylglycerol O-acyltransferase 1 (DGAT1, Q8MK44); 1-acyl-sn-glycerol-3-phosphate acyltransferase alpha (AGPAT1, Q95JH2)

Metabolites:
Coenzyme A; DG(14:1(9Z)/16:0/0:0); Dihydroxyacetone phosphate; Glycerol 3-phosphate; Hydrogen Ion; LPA(14:1(9Z)/0:0); Myristoleoyl-CoA; NAD; NADH; Osbondoyl-CoA; PA(14:1(9Z)/16:0); Palmityl-CoA; Phosphate; TG(14:1(9Z)/16:0/22:5(4Z,7Z,10Z,13Z,16Z)); Water

Reactions:
1. NADH + Dihydroxyacetone phosphate + Hydrogen Ion => NAD + Glycerol 3-phosphate; enzyme: Glycerol-3-phosphate dehydrogenase [NAD(+)], cytoplasmic (GPD1)
2. Myristoleoyl-CoA + Glycerol 3-phosphate => Coenzyme A + LPA(14:1(9Z)/0:0); enzyme: Dihydroxyacetone phosphate acyltransferase (GNPAT)
3. Transport: LPA(14:1(9Z)/0:0) [Mitochondrial Outer Membrane] => LPA(14:1(9Z)/0:0) [Endoplasmic Reticulum Membrane]
4. Palmityl-CoA + LPA(14:1(9Z)/0:0) => Coenzyme A + PA(14:1(9Z)/16:0); enzyme: 1-acyl-sn-glycerol-3-phosphate acyltransferase alpha (AGPAT1)
5. Water + PA(14:1(9Z)/16:0) => Phosphate + DG(14:1(9Z)/16:0/0:0); enzyme: Lipin 1 (LPIN1)
6. Osbondoyl-CoA + DG(14:1(9Z)/16:0/0:0) => Coenzyme A + TG(14:1(9Z)/16:0/22:5(4Z,7Z,10Z,13Z,16Z)); enzyme: Diacylglycerol O-acyltransferase 1 (DGAT1)

Linked pathways:
Glycolysis via Dihydroxyacetone phosphate